Microbial metabolism in diverse environments - Drosophila miranda
KEGG pathway dmn01120
Organism: Drosophila miranda (Eukaryotes > Animals > Insects > Diptera)
Projected from a reference pathway through KEGG orthologs, so not all of it need apply to this organism.
Class: Pathway map

Pentose phosphate pathway (Pentose phosphate cycle) (module M00004, complete in this genome)
1. beta-D-Glucose 6-phosphate <=> D-Glucono-1,5-lactone 6-phosphate. beta-D-Glucose 6-phosphate + NADP+ <=> D-Glucono-1,5-lactone 6-phosphate + NADPH + H+ (R02736, EC 1.1.1.363, 1.1.1.49). Catalysed by glucose-6-phosphate 1-dehydrogenase: 108150994, Zw (108153492). Alternatively: beta-D-Glucose 6-phosphate + NAD+ <=> D-Glucono-1,5-lactone 6-phosphate + NADH + H+ (R10907, EC 1.1.1.363). Catalysed by glucose-6-phosphate 1-dehydrogenase: 108150994, Zw.
2. D-Glucono-1,5-lactone 6-phosphate <=> 6-Phospho-D-gluconate. D-Glucono-1,5-lactone 6-phosphate + H2O <=> 6-Phospho-D-gluconate (R02035, EC 3.1.1.31). Catalysed by 6-phosphogluconolactonase: 108151709.
3. 6-Phospho-D-gluconate <=> D-Ribulose 5-phosphate. 6-Phospho-D-gluconate + NADP+ <=> D-Ribulose 5-phosphate + CO2 + NADPH + H+ (R01528, EC 1.1.1.44). Catalysed by 6-phosphogluconate dehydrogenase: Pgd (108152379). Alternatively: 6-Phospho-D-gluconate + NAD+ <=> D-Ribulose 5-phosphate + CO2 + NADH + H+ (R10221, EC 1.1.1.343). Catalysed by 6-phosphogluconate dehydrogenase: Pgd.
4. D-Ribulose 5-phosphate <=> D-Xylulose 5-phosphate (R01529, EC 5.1.3.1). Catalysed by ribulose-phosphate 3-epimerase: 108158123.
5. From the product of step 3: D-Ribulose 5-phosphate <=> D-Ribose 5-phosphate. D-Ribose 5-phosphate <=> D-Ribulose 5-phosphate (R01056, EC 5.3.1.6). Catalysed by ribose 5-phosphate isomerase A: 108158990, 117190033, 117190541, 117191573.
6. D-Ribose 5-phosphate + D-Xylulose 5-phosphate <=> Sedoheptulose 7-phosphate + D-Glyceraldehyde 3-phosphate. Sedoheptulose 7-phosphate + D-Glyceraldehyde 3-phosphate <=> D-Ribose 5-phosphate + D-Xylulose 5-phosphate (R01641, EC 2.2.1.1). Catalysed by transketolase: 108155715.
7. Sedoheptulose 7-phosphate + D-Glyceraldehyde 3-phosphate <=> D-Erythrose 4-phosphate + D-Fructose 6-phosphate (R08575, EC 2.2.1.2). Catalysed by transaldolase: Taldo (117188177), 117191280.
8. D-Erythrose 4-phosphate + D-Xylulose 5-phosphate <=> D-Fructose 6-phosphate + D-Glyceraldehyde 3-phosphate. D-Fructose 6-phosphate + D-Glyceraldehyde 3-phosphate <=> D-Erythrose 4-phosphate + D-Xylulose 5-phosphate (R01067, EC 2.2.1.1). Catalysed by transketolase: 108155715.
9. D-Fructose 6-phosphate <=> alpha-D-Glucose 6-phosphate. alpha-D-Glucose 6-phosphate <=> D-Fructose 6-phosphate (R13199, EC 5.3.1.9). Catalysed by glucose-6-phosphate isomerase: 108158954, 117194197.
10. alpha-D-Glucose 6-phosphate <=> beta-D-Glucose 6-phosphate (R02739, EC 5.1.3.15, 5.3.1.9). Catalysed by glucose-6-phosphate 1-epimerase: 108162174; glucose-6-phosphate isomerase: 108158954, 117194197.

Reductive pentose phosphate cycle (Calvin cycle) (module M00165, partly present)
1. CO2 + D-Ribulose 1,5-bisphosphate <=> 3-Phospho-D-glycerate. Reaction R00024. No gene is listed for this step.
2. 3-Phospho-D-glycerate <=> 3-Phospho-D-glyceroyl phosphate. ATP + 3-Phospho-D-glycerate <=> ADP + 3-Phospho-D-glyceroyl phosphate (R01512, EC 2.7.2.3). Catalysed by phosphoglycerate kinase: 108161161, Pgk (108161725).
3. 3-Phospho-D-glyceroyl phosphate <=> D-Glyceraldehyde 3-phosphate. D-Glyceraldehyde 3-phosphate + Orthophosphate + NAD+ <=> 3-Phospho-D-glyceroyl phosphate + NADH + H+ (R01061, EC 1.2.1.12). Catalysed by glyceraldehyde 3-phosphate dehydrogenase (phosphorylating): 108154476, 108159190, Gapdh2 (117186323), 117191291.
4. D-Glyceraldehyde 3-phosphate <=> Glycerone phosphate (R01015, EC 5.3.1.1). Catalysed by triosephosphate isomerase (TIM): Tpi (108156018).
5. D-Glyceraldehyde 3-phosphate + Glycerone phosphate <=> D-Fructose 1,6-bisphosphate. D-Fructose 1,6-bisphosphate <=> Glycerone phosphate + D-Glyceraldehyde 3-phosphate (R01068, EC 4.1.2.13). Catalysed by fructose-bisphosphate aldolase, class I: Ald1 (108156486), 108157802.
6. D-Fructose 1,6-bisphosphate <=> D-Fructose 6-phosphate. D-Fructose 1,6-bisphosphate + H2O <=> D-Fructose 6-phosphate + Orthophosphate (R00762, EC 3.1.3.11). Catalysed by fructose-1,6-bisphosphatase I: fbp (108163202).
7. D-Fructose 6-phosphate + D-Glyceraldehyde 3-phosphate <=> D-Erythrose 4-phosphate + D-Xylulose 5-phosphate. Reaction R01067 (108155715), as in step 8 of module M00004.
8. D-Erythrose 4-phosphate + Glycerone phosphate <=> Sedoheptulose 1,7-bisphosphate. Sedoheptulose 1,7-bisphosphate <=> Glycerone phosphate + D-Erythrose 4-phosphate (R01829, EC 4.1.2.13). Catalysed by fructose-bisphosphate aldolase, class I: Ald1, 108157802.
9. From the product of step 7: D-Erythrose 4-phosphate + D-Fructose 6-phosphate <=> Sedoheptulose 7-phosphate + D-Glyceraldehyde 3-phosphate. Reaction R08575 (Taldo, 117191280), as in step 7 of module M00004.
10. From the product of step 8: Sedoheptulose 1,7-bisphosphate <=> Sedoheptulose 7-phosphate. Reaction R01845. No gene is listed for this step.
11. Sedoheptulose 7-phosphate + D-Glyceraldehyde 3-phosphate <=> D-Ribose 5-phosphate + D-Xylulose 5-phosphate. Reaction R01641 (108155715), as in step 6 of module M00004.
12. D-Ribose 5-phosphate <=> D-Ribulose 5-phosphate. Reaction R01056 (108158990, 117190033, 117190541, 117191573), as in step 5 of module M00004.
13. From the product of step 11: D-Xylulose 5-phosphate <=> D-Ribulose 5-phosphate. Reaction R01529 (108158123), as in step 4 of module M00004.
14. D-Ribulose 5-phosphate <=> D-Ribulose 1,5-bisphosphate. Reaction R01523. No gene is listed for this step.

Further reactions
  Acetyl-CoA <=> Malonyl-CoA. ATP + Acetyl-CoA + HCO3- <=> ADP + Orthophosphate + Malonyl-CoA (R00742, EC 6.4.1.2). Catalysed by acetyl-CoA carboxylase / biotin carboxylase 1: ACC (108158186), 117191862.
  3-Hydroxypropionyl-CoA <=> Propenoyl-CoA. 3-Hydroxypropionyl-CoA <=> Propenoyl-CoA + H2O (R03045, EC 4.2.1.17). Catalysed by enoyl-CoA hydratase: Echs1 (108160619), 117193972; enoyl-CoA hydratase / long-chain 3-hydroxyacyl-CoA dehydrogenase: Mtpalpha (108161786).
  Succinate <=> Fumarate. Quinone + Succinate <=> Hydroquinone + Fumarate (R02164, EC 1.3.5.1). Catalysed by succinate dehydrogenase (ubiquinone) flavoprotein subunit: SdhAL (108152766), 108158599, SdhA (117188037); succinate dehydrogenase (ubiquinone) iron-sulfur subunit: 108160429, SdhBL (108165130), 117188095; succinate dehydrogenase (ubiquinone) cytochrome b560 subunit: SdhCL (108154347), SdhC (108156776); succinate dehydrogenase (ubiquinone) membrane anchor subunit: SdhD (108154678).
  Fumarate <=> (S)-Malate. (S)-Malate <=> Fumarate + H2O (R01082, EC 4.2.1.2). Catalysed by fumarate hydratase, class II: 108153744, 108154778, 108154788, 108162038.
  Crotonoyl-CoA <=> (S)-3-Hydroxybutanoyl-CoA. (S)-3-Hydroxybutanoyl-CoA <=> Crotonoyl-CoA + H2O (R03026, EC 4.2.1.17). Catalysed by enoyl-CoA hydratase: Echs1, 117193972; enoyl-CoA hydratase / long-chain 3-hydroxyacyl-CoA dehydrogenase: Mtpalpha.
  Acetoacetyl-CoA <=> Acetyl-CoA. 2 Acetyl-CoA <=> CoA + Acetoacetyl-CoA (R00238, EC 2.3.1.9). Catalysed by acetyl-CoA C-acetyltransferase: Acat2 (108151204), Acat1 (108155958).
  Pyruvate <=> Oxaloacetate. ATP + Pyruvate + HCO3- <=> ADP + Orthophosphate + Oxaloacetate (R00344, EC 6.4.1.1). Catalysed by pyruvate carboxylase: PCB (108158795).
  Oxaloacetate <=> (S)-Malate. (S)-Malate + NAD+ <=> Oxaloacetate + NADH + H+ (R00342, EC 1.1.1.37). Catalysed by malate dehydrogenase: Mdh1 (117188620); malate dehydrogenase: 108150762, Mdh2 (108153851), 108156672, 108156680, 108160888, 108165581, 117191886.
  2-Oxoglutarate <=> Isocitrate. Isocitrate + NADP+ <=> 2-Oxoglutarate + CO2 + NADPH + H+ (R00267, EC 1.1.1.42). Catalysed by isocitrate dehydrogenase: Idh (108152005).
  Isocitrate <=> cis-Aconitate. Isocitrate <=> cis-Aconitate + H2O (R01900, EC 4.2.1.3). Catalysed by aconitate hydratase: Irp-1A (108156446), Irp-1B (108156969), mAcon2 (108157552), mAcon1 (108162750).
  cis-Aconitate <=> Citrate. Citrate <=> cis-Aconitate + H2O (R01325, EC 4.2.1.3). Catalysed by aconitate hydratase: Irp-1A, Irp-1B, mAcon2, mAcon1.
  Citrate <=> Acetyl-CoA. ATP + Citrate + CoA <=> ADP + Orthophosphate + Acetyl-CoA + Oxaloacetate (R00352, EC 2.3.3.8). Catalysed by ATP citrate (pro-S)-lyase: ATPCL (108159977), 117192680.
  Oxaloacetate + Acetyl-CoA <=> Citrate. Citrate + CoA <=> Acetyl-CoA + H2O + Oxaloacetate (R00351, EC 2.3.3.1). Catalysed by citrate synthase: kdn (108156249), 108157758.
  Isocitrate <=> Oxalosuccinate. Isocitrate + NADP+ <=> Oxalosuccinate + NADPH + H+ (R01899, EC 1.1.1.42). Catalysed by isocitrate dehydrogenase: Idh.
  Oxalosuccinate <=> 2-Oxoglutarate. Oxalosuccinate <=> 2-Oxoglutarate + CO2 (R00268, EC 1.1.1.42). Catalysed by isocitrate dehydrogenase: Idh.
  2-Oxoglutarate <=> L-Glutamate. L-Glutamate + NADP+ + H2O <=> 2-Oxoglutarate + Ammonia + NADPH + H+ (R00248, EC 1.4.1.3). Catalysed by glutamate dehydrogenase (NAD(P)+): 108153767, bb8 (108155888), Gdh (108156248).
  Glutaryl-CoA <=> Crotonoyl-CoA. Glutaryl-CoA + Electron-transferring flavoprotein <=> Crotonoyl-CoA + Reduced electron-transferring flavoprotein + CO2 (R02488, EC 1.3.8.6). Catalysed by glutaryl-CoA dehydrogenase: 108162846.
  Glycine <=> L-Serine. 5,10-Methylenetetrahydrofolate + Glycine + H2O <=> Tetrahydrofolate + L-Serine (R00945, EC 2.1.2.1). Catalysed by glycine hydroxymethyltransferase: Shmt (108154325).
  L-Serine <=> Hydroxypyruvate. L-Serine + Glyoxylate <=> Hydroxypyruvate + Glycine (R00588, EC 2.6.1.45). Catalysed by alanine-glyoxylate transaminase / serine-glyoxylate transaminase / serine-pyruvate transaminase: Agxt (108165472).
  Hydroxypyruvate <=> D-Glycerate. D-Glycerate + NAD+ <=> Hydroxypyruvate + NADH + H+ (R01388, EC 1.1.1.81). Catalysed by glyoxylate/hydroxypyruvate reductase: 108155872, 108163763, 108163764.
  D-Glycerate <=> 2-Phospho-D-glycerate. D-Glycerate + ATP <=> 2-Phospho-D-glycerate + ADP (R08572, EC 2.7.1.165). Catalysed by glycerate 2-kinase: 108163899.
  2-Phospho-D-glycerate <=> Phosphoenolpyruvate. 2-Phospho-D-glycerate <=> Phosphoenolpyruvate + H2O (R00658, EC 4.2.1.11). Catalysed by enolase 1/2/3: Eno (108162009).
  5-Carboxy-2-pentenoyl-CoA <=> (3S)-3-Hydroxyadipyl-CoA. 5-Carboxy-2-pentenoyl-CoA + H2O <=> (3S)-3-Hydroxyadipyl-CoA (R06942, EC 4.2.1.17). Catalysed by enoyl-CoA hydratase: Echs1, 117193972; enoyl-CoA hydratase / long-chain 3-hydroxyacyl-CoA dehydrogenase: Mtpalpha.
  Oxaloacetate <=> L-Aspartate. L-Aspartate + 2-Oxoglutarate <=> Oxaloacetate + L-Glutamate (R00355, EC 2.6.1.1). Catalysed by aspartate aminotransferase, cytoplasmic: 108158797, 108162238; aspartate aminotransferase, mitochondrial: Got2 (108163029).
  Pyruvate <=> L-Alanine. L-Alanine + 2-Oxoglutarate <=> Pyruvate + L-Glutamate (R00258, EC 2.6.1.2). Catalysed by alanine transaminase: 108164610.
  Acetate <=> Acetyl-CoA. ATP + Acetate + CoA <=> AMP + Diphosphate + Acetyl-CoA (R00235, EC 6.2.1.1). Catalysed by acetyl-CoA synthetase: AcCoAS (108151678).
  Formate + Tetrahydrofolate <=> 10-Formyltetrahydrofolate. Tetrahydrofolate + Formate + ATP <=> ADP + Orthophosphate + 10-Formyltetrahydrofolate (R00943, EC 6.3.4.3). Catalysed by methylenetetrahydrofolate dehydrogenase (NADP+) / methenyltetrahydrofolate cyclohydrolase / formyltetrahydrofolate synthetase: pug (108156189).
  10-Formyltetrahydrofolate <=> 5,10-Methenyltetrahydrofolate. 5,10-Methenyltetrahydrofolate + H2O <=> 10-Formyltetrahydrofolate + H+ (R01655, EC 3.5.4.9). Catalysed by methylenetetrahydrofolate dehydrogenase (NADP+) / methenyltetrahydrofolate cyclohydrolase / formyltetrahydrofolate synthetase: pug.
  5,10-Methenyltetrahydrofolate <=> 5,10-Methylenetetrahydrofolate. 5,10-Methylenetetrahydrofolate + NADP+ <=> 5,10-Methenyltetrahydrofolate + NADPH (R01220, EC 1.5.1.5). Catalysed by methylenetetrahydrofolate dehydrogenase (NADP+) / methenyltetrahydrofolate cyclohydrolase / formyltetrahydrofolate synthetase: pug.
  (2R)-3-Sulfolactate <=> 3-Sulfopyruvate. (2R)-3-Sulfolactate + NAD+ <=> 3-Sulfopyruvate + NADH + H+ (R07136, EC 1.1.1.37). Catalysed by malate dehydrogenase: Mdh1; malate dehydrogenase: 108150762, Mdh2, 108156672, 108156680, 108160888, 108165581, 117191886.
  3-Oxopropanoate <=> Acetyl-CoA. 3-Oxopropanoate + CoA + NAD+ <=> Acetyl-CoA + CO2 + NADH + H+ (R00705, EC 1.2.1.18, 1.2.1.27). Catalysed by malonate-semialdehyde dehydrogenase (acetylating) / methylmalonate-semialdehyde dehydrogenase: 108163680.
  3-Oxopropanoate <=> Acetyl-CoA. 3-Oxopropanoate + CoA + NADP+ <=> Acetyl-CoA + CO2 + NADPH + H+ (R00706, EC 1.2.1.18). Catalysed by malonate-semialdehyde dehydrogenase (acetylating) / methylmalonate-semialdehyde dehydrogenase: 108163680.
  D-Fructose 6-phosphate <=> D-Fructose 1,6-bisphosphate. ATP + D-Fructose 6-phosphate <=> ADP + D-Fructose 1,6-bisphosphate (R00756, EC 2.7.1.11). Catalysed by 6-phosphofructokinase 1: 108159488.
  (S)-Malate <=> Pyruvate + CO2. (S)-Malate + NADP+ <=> Pyruvate + CO2 + NADPH + H+ (R00216, EC 1.1.1.40). Catalysed by malate dehydrogenase (oxaloacetate-decarboxylating)(NADP+): Men (108156792), Men-b (108157049), 108160255, 108160259, 108160261.
  Sulfate <=> Adenylyl sulfate. ATP + Sulfate <=> Diphosphate + Adenylyl sulfate (R00529, EC 2.7.7.4). Catalysed by 3'-phosphoadenosine 5'-phosphosulfate synthase: Papss (108153075).
  Adenylyl sulfate <=> 3'-Phosphoadenylyl sulfate. ATP + Adenylyl sulfate <=> ADP + 3'-Phosphoadenylyl sulfate (R00509, EC 2.7.1.25). Catalysed by 3'-phosphoadenosine 5'-phosphosulfate synthase: Papss.
  Acetaldehyde <=> Acetate. Acetaldehyde + NAD+ + H2O <=> Acetate + NADH + H+ (R00710, EC 1.2.1.3). Catalysed by aldehyde dehydrogenase (NAD+): 108156052, 108163578, 108163579; aldehyde dehydrogenase family 7 member A1: Aldh7A1 (108151959).
  Glycolate <=> Glyoxylate. Glycolate + NADP+ <=> Glyoxylate + NADPH + H+ (R00465, EC 1.1.1.79). Catalysed by glyoxylate/hydroxypyruvate reductase: 108155872, 108163763, 108163764.
  Glycolate <=> Glyoxylate. Glycolate + Oxygen <=> Glyoxylate + Hydrogen peroxide (R00475, EC 1.1.3.15). Catalysed by (S)-2-hydroxy-acid oxidase: Hao (108158491).
  3-Hydroxypropanoate <=> 3-Oxopropanoate. 3-Hydroxypropanoate + NAD+ <=> 3-Oxopropanoate + NADH + H+ (R01608, EC 1.1.1.59). Catalysed by 3-hydroxyisobutyrate/3-hydroxypropionate dehydrogenase: 108160705, 117191284.
  Succinate <=> Succinyl-CoA. ITP + Succinate + CoA <=> IDP + Orthophosphate + Succinyl-CoA (R00727, EC 6.2.1.4). Catalysed by succinyl-CoA synthetase alpha subunit: Scsalpha1 (108153236), Scsalpha2 (108153761); succinyl-CoA synthetase beta subunit: ScsbetaG (108150911), ScsbetaA (108154600).
  Fumarate + Acetoacetate <=> 4-Fumarylacetoacetate. Acetoacetate + Fumarate <=> 4-Fumarylacetoacetate + H2O (R01364, EC 3.7.1.2). Catalysed by fumarylacetoacetase: Faa (108153607).
  Pyruvate <=> Phosphoenolpyruvate. ATP + Pyruvate <=> ADP + Phosphoenolpyruvate (R00200, EC 2.7.1.40). Catalysed by pyruvate kinase: 108151870, 108152904, 108155199, 108155200, 108163546.
  Pyruvate <=> Acetyl-CoA. Pyruvate + CoA + NAD+ <=> Acetyl-CoA + CO2 + NADH + H+ (R00209, EC 1.2.1.104). Catalysed by pyruvate dehydrogenase E1 component subunit alpha: 108160453, Pdha (108160461), 108163681; pyruvate dehydrogenase E1 component subunit beta: Pdhb (108155650); dihydrolipoyl dehydrogenase: 108151259; pyruvate dehydrogenase E2 component (dihydrolipoyllysine-residue acetyltransferase): muc (108163185).
  Succinate semialdehyde <=> Succinate. Succinate semialdehyde + NAD+ + H2O <=> Succinate + NADH + H+ (R00713, EC 1.2.1.24). Catalysed by succinate-semialdehyde dehydrogenase: Ssadh (108157182).
  Oxaloacetate <=> Phosphoenolpyruvate. GTP + Oxaloacetate <=> GDP + Phosphoenolpyruvate + CO2 (R00431, EC 4.1.1.32). Catalysed by phosphoenolpyruvate carboxykinase (GTP): 108160113, 108160457.
  Oxaloacetate <=> Phosphoenolpyruvate. ITP + Oxaloacetate <=> IDP + Phosphoenolpyruvate + CO2 (R00726, EC 4.1.1.32). Catalysed by phosphoenolpyruvate carboxykinase (GTP): 108160113, 108160457.
  L-Glutamate <=> L-Glutamine. 2 L-Glutamate + NAD+ <=> L-Glutamine + 2-Oxoglutarate + NADH + H+ (R00093, EC 1.4.1.14). Catalysed by glutamate synthase (NADH): 108152363.
  L-Glutamate <=> 2-Oxoglutarate. L-Glutamate + NAD+ + H2O <=> 2-Oxoglutarate + Ammonia + NADH + H+ (R00243, EC 1.4.1.3). Catalysed by glutamate dehydrogenase (NAD(P)+): 108153767, bb8, Gdh.
  2-Oxoglutarate <=> Succinyl-CoA. 2-Oxoglutarate + CoA + NAD+ <=> Succinyl-CoA + CO2 + NADH + H+ (R08549, EC 1.2.1.105). Catalysed by 2-oxoglutarate dehydrogenase E1 component: 108151762, Nc73EF (108152239); dihydrolipoyl dehydrogenase: 108151259; 2-oxoglutarate dehydrogenase E2 component (dihydrolipoamide succinyltransferase): 108154964.
  L-Glutamate <=> 4-Aminobutanoate. L-Glutamate <=> 4-Aminobutanoate + CO2 (R00261, EC 4.1.1.15). Catalysed by glutamate decarboxylase: Gad1 (108153388).
  4-Aminobutanoate <=> Succinate semialdehyde. 4-Aminobutanoate + 2-Oxoglutarate <=> Succinate semialdehyde + L-Glutamate (R01648, EC 2.6.1.19). Catalysed by 4-aminobutyrate aminotransferase / (S)-3-amino-2-methylpropionate transaminase: Gabat (108153319).
  L-Glutamate <=> L-Glutamyl-tRNA(Glu). tRNA(Glu) + L-Glutamate + ATP <=> L-Glutamyl-tRNA(Glu) + Diphosphate + AMP (R05578, EC 6.1.1.17). Catalysed by glutamyl-tRNA synthetase: GluRS-m (108151151); bifunctional glutamyl/prolyl-tRNA synthetase: GluProRS (108156134).
  5-Aminolevulinate <=> Porphobilinogen. 2 5-Aminolevulinate <=> Porphobilinogen + 2 H2O (R00036, EC 4.2.1.24). Catalysed by porphobilinogen synthase: 108152976.
  Porphobilinogen <=> Hydroxymethylbilane. 4 Porphobilinogen + H2O <=> Hydroxymethylbilane + 4 Ammonia (R00084, EC 2.5.1.61). Catalysed by hydroxymethylbilane synthase: l(3)02640 (108151890).
  Hydroxymethylbilane <=> Uroporphyrinogen III. Hydroxymethylbilane <=> Uroporphyrinogen III + H2O (R03165, EC 4.2.1.75). Catalysed by uroporphyrinogen-III synthase: Uros2 (108155284), Uros1 (108165006).
  Isocitrate <=> 2-Oxoglutarate. Isocitrate + NAD+ <=> 2-Oxoglutarate + CO2 + NADH + H+ (R00709, EC 1.1.1.41). Catalysed by isocitrate dehydrogenase (NAD+): 108152518, Idh3b (108156091), Idh3g (108156347), 108159149, 108161013, Idh3a (108164700), 117185705.
  3-Phospho-D-glycerate <=> 3-Phosphonooxypyruvate. 3-Phospho-D-glycerate + NAD+ <=> 3-Phosphonooxypyruvate + NADH + H+ (R01513, EC 1.1.1.95). Catalysed by D-3-phosphoglycerate dehydrogenase / 2-oxoglutarate reductase: 108163898, 117188733, 117188734.
  D-Ribose 5-phosphate <=> 5-Phospho-alpha-D-ribose 1-diphosphate. ATP + D-Ribose 5-phosphate <=> AMP + 5-Phospho-alpha-D-ribose 1-diphosphate (R01049, EC 2.7.6.1). Catalysed by ribose-phosphate pyrophosphokinase: Prps (108152532), 108161441.
  L-2-Aminoadipate 6-semialdehyde <=> L-2-Aminoadipate. L-2-Aminoadipate 6-semialdehyde + NAD+ + H2O <=> L-2-Aminoadipate + NADH + H+ (R03102, EC 1.2.1.31). Catalysed by aldehyde dehydrogenase family 7 member A1: Aldh7A1.
  L-2-Aminoadipate 6-semialdehyde <=> L-2-Aminoadipate. L-2-Aminoadipate 6-semialdehyde + NADP+ + H2O <=> L-2-Aminoadipate + NADPH + H+ (R03103, EC 1.2.1.31). Catalysed by aldehyde dehydrogenase family 7 member A1: Aldh7A1.
  L-Serine <=> 5,10-Methylenetetrahydromethanopterin. L-Serine + 5,6,7,8-Tetrahydromethanopterin <=> 5,10-Methylenetetrahydromethanopterin + Glycine + H2O (R09099, EC 2.1.2.1). Catalysed by glycine hydroxymethyltransferase: Shmt.
  2-Phospho-D-glycerate <=> 3-Phospho-D-glycerate (R01518, EC 5.4.2.11). Catalysed by 2,3-bisphosphoglycerate-dependent phosphoglycerate mutase: 108154736, 108155203, 108157725.
  alpha-D-Glucose 6-phosphate <=> beta-D-Fructose 6-phosphate (R02740, EC 5.3.1.9). Catalysed by glucose-6-phosphate isomerase: 108158954, 117194197.
  Homogentisate <=> 4-Maleylacetoacetate. Homogentisate + Oxygen <=> 4-Maleylacetoacetate (R02519, EC 1.13.11.5). Catalysed by homogentisate 1,2-dioxygenase: hgo (108161634).
  4-Maleylacetoacetate <=> 4-Fumarylacetoacetate (R03181, EC 5.2.1.2). Catalysed by maleylacetoacetate isomerase: 108157579, 108157736.
  3-Fumarylpyruvate <=> Fumarate + Pyruvate. 3-Fumarylpyruvate + H2O <=> Fumarate + Pyruvate (R01085, EC 3.7.1.5). Catalysed by acylpyruvate hydrolase: 108156605.
  S-(Hydroxymethyl)glutathione <=> S-Formylglutathione. S-(Hydroxymethyl)glutathione + NAD+ <=> S-Formylglutathione + NADH + H+ (R06983, EC 1.1.1.284). Catalysed by S-(hydroxymethyl)glutathione dehydrogenase / alcohol dehydrogenase: Fdh (108155608).
  S-Formylglutathione <=> Formate. S-Formylglutathione + H2O <=> Formate + Glutathione (R00527, EC 3.1.2.12). Catalysed by S-formylglutathione hydrolase: 108157028.
  Xanthine <=> Urate. Xanthine + NAD+ + H2O <=> Urate + NADH + H+ (R02103, EC 1.17.1.4). Catalysed by xanthine dehydrogenase/oxidase: AOX3 (108153844), ry (108154180), 108156882, 108156883, AOX2 (108156958), AOX4 (108156959), 108160859.
  Urate <=> 5-Hydroxyisourate. Urate + Oxygen + H2O <=> 5-Hydroxyisourate + Hydrogen peroxide (R02106, EC 1.7.3.3). Catalysed by urate oxidase: Uro (108162944).
  5-Hydroxyisourate <=> 5-Hydroxy-2-oxo-4-ureido-2,5-dihydro-1H-imidazole-5-carboxylate. 5-Hydroxyisourate + H2O <=> 5-Hydroxy-2-oxo-4-ureido-2,5-dihydro-1H-imidazole-5-carboxylate (R06601, EC 3.5.2.17). Catalysed by 5-hydroxyisourate hydrolase: 108158182, 117192589.
  (S)-Allantoin <=> Allantoate. (S)-Allantoin + H2O <=> Allantoate (R02425, EC 3.5.2.5). Catalysed by allantoinase: 108160816.
  Ammonia <=> L-Glutamine. ATP + L-Glutamate + Ammonia <=> ADP + Orthophosphate + L-Glutamine (R00253, EC 6.3.1.2). Catalysed by glutamine synthetase: Gs1 (108161847), Gs2 (108164726).
  1,3,7-Trimethyluric acid <=> 3,6,8-Trimethylallantoin. 1,3,7-Trimethyluric acid + Oxygen + 2 H2O <=> 3,6,8-Trimethylallantoin + CO2 + Hydrogen peroxide (R07981, EC 1.7.3.3). Catalysed by urate oxidase: Uro.
  3'-Phosphoadenylyl sulfate <=> Adenylyl sulfate. 3'-Phosphoadenylyl sulfate + H2O <=> Adenylyl sulfate + Orthophosphate (R00508, EC 3.1.3.7). Catalysed by 3'(2'), 5'-bisphosphate nucleotidase: 108155449; Golgi-resident PAP phosphatase: 108164848.
  Sulfite <=> Sulfate. Sulfite + Oxygen + H2O <=> Sulfate + Hydrogen peroxide (R00533, EC 1.8.3.1). Catalysed by sulfite oxidase: shop (108153292).
  Hydrogen sulfide <=> S-Sulfanylglutathione. Hydrogen sulfide + Glutathione + Quinone <=> S-Sulfanylglutathione + Hydroquinone (R11929, EC 1.8.5.8). Catalysed by eukaryotic sulfide quinone oxidoreductase: Sqor (108153404).
  S-Sulfanylglutathione <=> Sulfite. S-Sulfanylglutathione + Oxygen + H2O <=> Glutathione + Sulfite (R08678, EC 1.13.11.18). Catalysed by sulfur dioxygenase: 108160409, 117193580, 117193581, 117193725.
  Methanethiol <=> Hydrogen sulfide. Methanethiol + Oxygen + H2O <=> Hydrogen sulfide + Formaldehyde + Hydrogen peroxide (R01851, EC 1.8.3.4). Catalysed by methanethiol oxidase: 108157580.
  D-Glucose 1-phosphate <=> UDP-glucose. UTP + D-Glucose 1-phosphate <=> Diphosphate + UDP-glucose (R00289, EC 2.7.7.9). Catalysed by UTP--glucose-1-phosphate uridylyltransferase: UGP (108152110).
  UDP-glucose <=> UDP-glucuronate. UDP-glucose + H2O + 2 NAD+ <=> UDP-glucuronate + 2 NADH + 2 H+ (R00286, EC 1.1.1.22). Catalysed by UDPglucose 6-dehydrogenase: sgl (108151491).
  O-Phospho-L-serine <=> L-Serine. O-Phospho-L-serine + H2O <=> L-Serine + Orthophosphate (R00582, EC 3.1.3.3). Catalysed by phosphoserine phosphatase: aay (108151970).
  Ethanol <=> Acetaldehyde. Ethanol + NADP+ <=> Acetaldehyde + NADPH + H+ (R00746, EC 1.1.1.2). Catalysed by alcohol dehydrogenase (NADP+): 108154723.
  Ethanol <=> Acetaldehyde. Ethanol + NAD+ <=> Acetaldehyde + NADH + H+ (R00754, EC 1.1.1.1). Catalysed by alcohol dehydrogenase: 108153719, 108162731; S-(hydroxymethyl)glutathione dehydrogenase / alcohol dehydrogenase: Fdh.
  D-Fructose <=> D-Fructose 1-phosphate. ATP + D-Fructose <=> ADP + D-Fructose 1-phosphate (R00866, EC 2.7.1.3). Catalysed by ketohexokinase: 108151013, 108151015, 108153686.
  D-Fructose 1-phosphate <=> Glycerone phosphate. D-Fructose 1-phosphate <=> Glycerone phosphate + D-Glyceraldehyde (R02568, EC 4.1.2.13). Catalysed by fructose-bisphosphate aldolase, class I: Ald1, 108157802.
  alpha-D-Glucose <=> beta-D-Glucose (R01602, EC 5.1.3.3). Catalysed by aldose 1-epimerase: 108151940, 108152352, 108153753, 108164323.
  D-Glucono-1,5-lactone <=> D-Gluconic acid. D-Glucono-1,5-lactone + H2O <=> D-Gluconic acid (R01519, EC 3.1.1.17). Catalysed by gluconolactonase: 108152091.
  beta-D-Glucose <=> beta-D-Glucose 6-phosphate. ATP + beta-D-Glucose <=> ADP + beta-D-Glucose 6-phosphate (R01600, EC 2.7.1.1). Catalysed by hexokinase: Hex-t1 (108154330), Hex-t2 (108157768), 108159754, Hex-A (108164614).
  beta-D-Glucose <=> beta-D-Glucose 6-phosphate. beta-D-Glucose + ADP <=> beta-D-Glucose 6-phosphate + AMP (R09086, EC 2.7.1.147). Catalysed by ADP-dependent glucokinase: 108153097.
  alpha-D-Glucose <=> alpha-D-Glucose 6-phosphate. ATP + alpha-D-Glucose <=> ADP + alpha-D-Glucose 6-phosphate (R01786, EC 2.7.1.1). Catalysed by hexokinase: Hex-t1, Hex-t2, 108159754, Hex-A.
  alpha-D-Glucose <=> alpha-D-Glucose 6-phosphate. alpha-D-Glucose + ADP <=> alpha-D-Glucose 6-phosphate + AMP (R09085, EC 2.7.1.147). Catalysed by ADP-dependent glucokinase: 108153097.
  D-Glucose 1-phosphate <=> alpha-D-Glucose 6-phosphate (R00959, EC 5.4.2.2). Catalysed by phosphoglucomutase: Pgm1 (108152704), 108159085, 117188028; phosphoglucomutase / phosphopentomutase: 108160963, 117195109.
  Butanoyl-CoA <=> Crotonoyl-CoA. Butanoyl-CoA + FAD <=> FADH2 + Crotonoyl-CoA (R01175, EC 1.3.8.1). Catalysed by butyryl-CoA dehydrogenase: Arc42 (108155181), 108157787.
  Benzoyl phosphate <=> Benzoate. Benzoyl phosphate + H2O <=> Benzoate + Orthophosphate (R01421, EC 3.6.1.7). Catalysed by acylphosphatase: 108155285, 108155967, 108159470, 108161551, 108162266, 108162529, 108162637, 108164858, 117194176, 117194204.
  Pyridoxamine <=> Pyridoxal. Pyridoxamine + H2O + Oxygen <=> Pyridoxal + Ammonia + Hydrogen peroxide (R01710, EC 1.4.3.5). Catalysed by pyridoxamine 5'-phosphate oxidase: sgll (108157290), 108157291, 108159101.
  Pyridoxine <=> Pyridoxal. Pyridoxine + Oxygen <=> Pyridoxal + Hydrogen peroxide (R01711, EC 1.4.3.5). Catalysed by pyridoxamine 5'-phosphate oxidase: sgll, 108157291, 108159101.
  L-Threonine <=> Glycine. L-Threonine <=> Glycine + Acetaldehyde (R00751, EC 4.1.2.48). Catalysed by threonine aldolase: 108157641.
  (S)-Lactate <=> Pyruvate. (S)-Lactate + NAD+ <=> Pyruvate + NADH + H+ (R00703, EC 1.1.1.27). Catalysed by L-lactate dehydrogenase: 108160953, 108165496, 117190133.
  epsilon-Caprolactone <=> 6-Hydroxyhexanoic acid. epsilon-Caprolactone + H2O <=> 6-Hydroxyhexanoic acid (R03751, EC 3.1.1.17). Catalysed by gluconolactonase: 108152091.
  6-Hydroxyhexanoic acid <=> Adipate semialdehyde. 6-Hydroxyhexanoic acid + NADP+ <=> Adipate semialdehyde + NADPH + H+ (R05231, EC 1.1.1.2). Catalysed by alcohol dehydrogenase (NADP+): 108154723.
  3-Hydroxy-3-(4-methylpent-3-en-1-yl)glutaryl-CoA <=> 7-Methyl-3-oxo-6-octenoyl-CoA. 3-Hydroxy-3-(4-methylpent-3-en-1-yl)glutaryl-CoA <=> 7-Methyl-3-oxo-6-octenoyl-CoA + Acetate (R08090, EC 4.1.3.4). Catalysed by hydroxymethylglutaryl-CoA lyase: 108162118.
  O-Phospho-L-serine <=> 3-Phosphonooxypyruvate. O-Phospho-L-serine + 2-Oxoglutarate <=> 3-Phosphonooxypyruvate + L-Glutamate (R04173, EC 2.6.1.52). Catalysed by phosphoserine aminotransferase: 108156781.
  Chloroacetaldehyde <=> Chloroacetic acid. Chloroacetaldehyde + NAD+ + H2O <=> Chloroacetic acid + NADH + H+ (R05286, EC 1.2.1.3). Catalysed by aldehyde dehydrogenase (NAD+): 108156052, 108163578, 108163579.
  trans-3-Chloro-2-propene-1-ol <=> trans-3-Chloroallyl aldehyde. trans-3-Chloro-2-propene-1-ol + NAD+ <=> trans-3-Chloroallyl aldehyde + NADH + H+ (R05233, EC 1.1.1.1). Catalysed by alcohol dehydrogenase: 108153719, 108162731; S-(hydroxymethyl)glutathione dehydrogenase / alcohol dehydrogenase: Fdh.
  trans-3-Chloroallyl aldehyde <=> trans-3-Chloroacrylic acid. trans-3-Chloroallyl aldehyde + H2O <=> trans-3-Chloroacrylic acid + 2 H+ (R05237, EC 1.2.1.3). Catalysed by aldehyde dehydrogenase (NAD+): 108156052, 108163578, 108163579.
  cis-3-Chloro-2-propene-1-ol <=> cis-3-Chloroallyl aldehyde. cis-3-Chloro-2-propene-1-ol + NAD+ <=> cis-3-Chloroallyl aldehyde + NADH + H+ (R05234, EC 1.1.1.1). Catalysed by alcohol dehydrogenase: 108153719, 108162731; S-(hydroxymethyl)glutathione dehydrogenase / alcohol dehydrogenase: Fdh.
  cis-3-Chloroallyl aldehyde <=> cis-3-Chloroacrylic acid. cis-3-Chloroallyl aldehyde + H2O <=> cis-3-Chloroacrylic acid + 2 H+ (R05238, EC 1.2.1.3). Catalysed by aldehyde dehydrogenase (NAD+): 108156052, 108163578, 108163579.
  1-Hydroxymethylnaphthalene <=> 1-Naphthaldehyde. 1-Hydroxymethylnaphthalene + NAD+ <=> 1-Naphthaldehyde + NADH + H+ (R06917, EC 1.1.1.1). Catalysed by alcohol dehydrogenase: 108153719, 108162731; S-(hydroxymethyl)glutathione dehydrogenase / alcohol dehydrogenase: Fdh.
  (2-Naphthyl)methanol <=> 2-Naphthaldehyde. (2-Naphthyl)methanol + NAD+ <=> 2-Naphthaldehyde + NADH + H+ (R06927, EC 1.1.1.1). Catalysed by alcohol dehydrogenase: 108153719, 108162731; S-(hydroxymethyl)glutathione dehydrogenase / alcohol dehydrogenase: Fdh.

Other genes on the map
  Amacr (108162607): alpha-methylacyl-CoA racemase [K01796; EC 5.1.99.4]
  117189077: alpha-methylacyl-CoA racemase-like [K01796; EC 5.1.99.4]
  117189078: alpha-methylacyl-CoA racemase-like [K01796; EC 5.1.99.4]
  117189079: alpha-methylacyl-CoA racemase-like [K01796; EC 5.1.99.4]

Modules complete in this genome
  Pentose phosphate pathway (Pentose phosphate cycle) (M00004)
  Pentose phosphate pathway, oxidative phase, glucose-6P => ribulose-5P (M00006)
  Pentose phosphate pathway, non-oxidative phase, fructose-6P => ribose-5P (M00007)
